Path2Models BMID000000141722: Tryptophan metabolism
Organism: Anaerococcus prevotii (strain ATCC 9321 / DSM 20548 / JCM 6508 / PC1)
7 reactions and 9 genes.
The model assigns no subsystems; reactions are grouped by the KEGG pathway of their KEGG reaction, so a group may be only a fragment of its pathway. Arrows are two-way because the pipeline did not curate directions.

- CoA + acetoacetyl-CoA(4-) <=> 2 acetyl-CoA(4-) in the intracellular. Acetyl-CoA:acetyl-CoA C-acetyltransferase (EC 2.3.1.16, 2.3.1.9), encoded by Apre_1351.
- 2 H(+) + 2 hydrogen peroxide + 2 superoxide + Cinnavalininate <=> 2 3-hydroxyanthranilate + 4 dioxygen in the intracellular. R02670 (EC 1.11.1.21, 1.11.1.6), encoded by Apre_0546.
- H(+) + (5-hydroxyindol-3-yl)acetate + hydrogen peroxide <=> (5-hydroxyindol-3-yl)acetaldehyde + H2O + dioxygen in the intracellular. 5-hydroxyindoleacetaldehyde:oxygen oxidoreductase (EC 1.2.3.1), encoded by Apre_0503.
- 2 H(+) + NADH(2-) + (5-hydroxyindol-3-yl)acetate <=> (5-hydroxyindol-3-yl)acetaldehyde + H2O + NAD(+) in the intracellular. 5-Hydroxyindoleacetaldehyde:NAD+ oxidoreductase (EC 1.2.1.3), encoded by Apre_0503.
- H2O + indole-3-acetaldehyde + NAD(+) <=> 2 H(+) + NADH(2-) + indole-3-acetate in the intracellular. Indole-3-acetaldehyde:NAD+ oxidoreductase (EC 1.2.1.3), encoded by Apre_0503.
- H(+) + NADH(2-) + acetoacetyl-CoA(4-) <=> (S)-3-hydroxybutanoyl-CoA(4-) + NAD(+) in the intracellular. (S)-3-Hydroxybutanoyl-CoA:NAD+ oxidoreductase (EC 1.1.1.157, 1.1.1.211, 1.1.1.35), encoded by Apre_1169 or Apre_1176 or Apre_1352.
- H2O + crotonoyl-CoA(4-) <=> (S)-3-hydroxybutanoyl-CoA(4-) in the intracellular. (S)-3-Hydroxybutanoyl-CoA hydro-lyase (EC 4.2.1.-, 4.2.1.116, 4.2.1.17, 4.2.1.55), encoded by Apre_1353 or MetaCyc_GI6D_1139_MONOMER or MetaCyc_GI6D_1414_MONOMER.

Genes: Apre_1351, Apre_0546, Apre_0503, Apre_1169, Apre_1176, Apre_1352, Apre_1353, MetaCyc_GI6D_1139_MONOMER, MetaCyc_GI6D_1414_MONOMER